Lipopolysaccharide biosynthesis in Pseudomonas aeruginosa MRW44 1
Subsystem of AGORA2 Pseudomonas aeruginosa MRW44 1, a genome-scale metabolic model of Pseudomonas aeruginosa MRW44 1, version 2.01. It holds 30 reactions and 28 genes.
Reactions are grouped by the subsystem they have in other AGORA2 strains.

1. 3-deoxy-D-manno-octulosonic-acid 8-phosphate synthease, reversible (KDOPSr), EC 2.5.1.55
   D-Arabinose 5-phosphate + H2O + Phosphoenolpyruvate <-> 3-Deoxy-D-manno-octulosonate 8-phosphate + phosphate  (cytoplasm)
   Genes: A542_RS0110795

2. 3-deoxy-manno-octulosonate-8-phosphatase (KDOPP), EC 3.1.3.45
   H2O + 3-Deoxy-D-manno-octulosonate 8-phosphate -> 3-Deoxy-D-manno-2-octulosonate + phosphate  (cytoplasm)
   Genes: A542_RS0113880

3. 3-deoxy-manno-octulosonate cytidylyltransferase (KDOCT2), EC 2.7.7.38
   CTP + 3-Deoxy-D-manno-2-octulosonate -> CMP-3-deoxy-D-manno-octulosonate + Diphosphate  (cytoplasm)
   Genes: A542_RS0104630 or WP_003106922.1 or WP_003089962.1 or WP_003092388.1 or A542_RS0118235 or A542_RS0110720

4. 3-deoxy-D-manno-octulosonic acid transferase (CDOSKT), EC 2.4.99.13
   CMP-3-deoxy-D-manno-octulosonate + KDO-lipid IV(A) <-> CMP + H+ + KDO(2)-lipid IV(A)  (cytoplasm)

5. Endotoxin Synthesis (lauroyl transferase) (EDTXS1), EC 2.3.1.-
   Dodecanoyl-ACP (n-C12:0ACP) + KDO(2)-lipid IV(A) -> acyl carrier protein + KDO(2)-lipid IV(A) with laurate  (cytoplasm)
   Genes: WP_003097282.1 or WP_003114803.1 or A542_RS0119205 or A542_RS0103250

6. Endotoxin Synthesis (myristoyl transferase) (EDTXS2), EC 2.3.1.-
   KDO(2)-lipid IV(A) with laurate + Myristoyl-ACP (n-C14:0ACP) -> acyl carrier protein + KDO(2)-lipid (A)  (cytoplasm)

7. heptosyltransferase I (LPS core synthesis) (HEPT1), EC 2.4.1.-
   ADP-L-glycero-D-manno-heptose + KDO(2)-lipid (A) -> ADP + H+ + heptosyl-kdo2-lipidA  (cytoplasm)
   Genes: A542_RS0101115

8. heptosyltransferase II (LPS core synthesis) (HEPT2), EC 2.4.1.-
   ADP-L-glycero-D-manno-heptose + heptosyl-kdo2-lipidA -> ADP + H+ + heptosyl-heptosyl-kdo2-lipidA  (cytoplasm)
   Genes: A542_RS0101120

9. LPS heptose kinase I (LPS core synthesis) (HEPK1), EC 2.7.1.166
   ATP + heptosyl-heptosyl-kdo2-lipidA -> ADP + H+ + phospho-heptosyl-heptosyl-kdo2-lipidA  (cytoplasm)
   Genes: A542_RS0101105

10. heptosyltransferase III (LPS core synthesis) (HEPT3), EC 2.4.1.-
   ADP-L-glycero-D-manno-heptose + phospho-heptosyl-heptosyl-kdo2-lipidA -> ADP + H+ + heptosyl-phospho-heptosyl-heptosyl-kdo2-lipidA  (cytoplasm)

11. LPS heptose kinase II (LPS core synthesis) (HEPK2), EC 2.7.1.167
   ATP + heptosyl-phospho-heptosyl-heptosyl-kdo2-lipidA -> ADP + H+ + phospho-heptosyl-phospho-heptosyl-heptosyl-kdo2-lipidA  (cytoplasm)

12. 3-deoxy-D-manno-octulosonic acid transferase III (LPS core biosynthesis) (MOAT3C), EC 2.4.99.12
   CMP-3-deoxy-D-manno-octulosonate + phospho-heptosyl-phospho-heptosyl-heptosyl-kdo2-lipidA -> CMP + H+ + kdo-phospho-heptosyl-phospho-heptosyl-heptosyl-kdo2-lipidA  (cytoplasm)

13. rhamnosyltransferase I (LPS core biosynthesis) (RHAT1), EC 2.4.1.-
   dTDP-L-rhamnose + kdo-phospho-heptosyl-phospho-heptosyl-heptosyl-kdo2-lipidA -> dTDP + H+ + inner core oligosaccharide lipid A (E coli)  (cytoplasm)

14. glucosyltransferase I (LPS core synthesis) (GLCTR1), EC 2.4.1.-
   inner core oligosaccharide lipid A (E coli) + UDPglucose -> glucosyl-inner core oligosaccharide lipid A + H+ + UDP  (cytoplasm)
   Genes: A542_RS0101110

15. galactosyltransferase I (LPS core synthesis) (GALT1), EC 2.4.1.-
   glucosyl-inner core oligosaccharide lipid A + UDPglucose -> galactosyl-glucosyl-inner core oligosaccharide lipid A + H+ + UDP  (cytoplasm)

16. glucosyltransferase II (LPS core synthesis) (GLCTR2), EC 2.4.1.-
   galactosyl-glucosyl-inner core oligosaccharide lipid A + UDPglucose -> glucosyl-galactosyl-glucosyl-inner core oligosaccharide lipid A + H+ + UDP  (cytoplasm)

17. glucosyltransferase III (LPS core synthesis) (GLCTR3), EC 2.4.1.-
   glucosyl-galactosyl-glucosyl-inner core oligosaccharide lipid A + UDPglucose -> glucosyl-glucosyl-galactosyl-glucosyl-inner core oligosaccharide lipid A + H+ + UDP  (cytoplasm)

18. heptosyltransferase IV (LPS core synthesis) (HEPT4), EC 2.4.1.56
   ADP-L-glycero-D-manno-heptose + glucosyl-glucosyl-galactosyl-glucosyl-inner core oligosaccharide lipid A -> ADP + core oligosaccharide lipid A + H+  (cytoplasm)

19. 3-deoxy-D-manno-octulosonic acid transferase (MOAT), EC 2.4.99.12
   CMP-3-deoxy-D-manno-octulosonate + 2,3,23-Tetrakis(beta-hydroxymyristoyl)-D-glucosaminyl-1,6-beta-D-glucosamine 1,4-bisphosphate -> CMP + H+ + KDO-lipid IV(A)  (cytoplasm)

20. sedoheptulose 7-phosphate isomerase (reversible) (S7PIr), EC 5.3.1.-
   Sedoheptulose 7-phosphate <-> D-Glycero-D-manno-heptose 7-phosphate  (cytoplasm)

21. D-glycero-D-manno-heptose 7-phosphate kinase (GMHEPK), EC 2.7.1.167, 2.7.7.70
   ATP + D-Glycero-D-manno-heptose 7-phosphate -> ADP + D-Glycero-D-manno-heptose 1,7-bisphosphate + H+  (cytoplasm)

22. D-glycero-D-manno-heptose 1,7-bisphosphate phosphatase (GMHEPPA), EC 3.1.3.82, 3.1.3.83
   D-Glycero-D-manno-heptose 1,7-bisphosphate + H2O -> D-Glycero-D-manno-heptose 1-phosphate + phosphate  (cytoplasm)

23. D-glycero-D-manno-hepose 1-phosphate adenyltransferase (GMHEPAT), EC 2.7.1.167, 2.7.7.70
   ATP + D-Glycero-D-manno-heptose 1-phosphate + H+ -> ADP-D-glycero-D-manno-heptose + Diphosphate  (cytoplasm)

24. ADP-D-glycero-D-manno-heptose epimerase (AGMHE), EC 5.1.3.20
   ADP-D-glycero-D-manno-heptose -> ADP-L-glycero-D-manno-heptose  (cytoplasm)
   Genes: A542_RS0124650

25. dTDP-4-dehydrorhamnose reductase, reversible (TDPDRRr), EC 1.1.1.133
   dTDP-4-dehydro-6-deoxy-L-mannose(2-) + H+ + NADPH <-> dTDP-L-rhamnose + NADP+  (cytoplasm)
   Genes: A542_RS0101885 or A542_RS0122165 or WP_031627508.1 or A542_RS0101885 or A542_RS0122165 or WP_031627508.1

26. UDP-3-O-acetylglucosamine deacetylase (UHGADA), EC 3.5.1.108
   H2O + UDP-3-O-(3-hydroxytetradecanoyl)-N-acetylglucosamine -> Acetate + UDP-3-O-(3-hydroxytetradecanoyl)-D-glucosamine  (cytoplasm)
   Genes: WP_003094111.1 or A542_RS0114140

27. UDP-3-O-(3-hydroxymyristoyl)glucosamine acyltransferase (U23GAAT), EC 2.3.1.191
   (R)-3-Hydroxytetradecanoyl-[acyl-carrier protein] + UDP-3-O-(3-hydroxytetradecanoyl)-D-glucosamine -> acyl carrier protein + H+ + UDP-2,3-bis(3-hydroxytetradecanoyl)glucosamine  (cytoplasm)
   Genes: A542_RS0110745

28. Lipid A disaccaride synthase (LPADSS), EC 2.4.1.182
   2,3-Bis(3-hydroxytetradecanoyl)-beta-D-glucosaminyl 1-phosphate + UDP-2,3-bis(3-hydroxytetradecanoyl)glucosamine -> H+ + Lipid A Disaccharide + UDP  (cytoplasm)
   Genes: A542_RS0110760 or WP_003113865.1

29. Tetraacyldisaccharide 4kinase (TDSK), EC 2.7.1.130
   ATP + Lipid A Disaccharide -> ADP + H+ + 2,3,23-Tetrakis(beta-hydroxymyristoyl)-D-glucosaminyl-1,6-beta-D-glucosamine 1,4-bisphosphate  (cytoplasm)
   Genes: A542_RS0104620 or WP_003091159.1

30. UDP-sugar hydrolase (USHD), EC 3.6.1.45
   H2O + UDP-2,3-bis(3-hydroxytetradecanoyl)glucosamine -> 2 H+ + 2,3-Bis(3-hydroxytetradecanoyl)-beta-D-glucosaminyl 1-phosphate + UMP  (cytoplasm)
   Genes: A542_RS0112535